Organism: Morganella morganii
Category: Metabolite Pathway / Metabolic
Propagated by homology from SMP0653541

Description
The metabolism of 1-Acyl-sn-glycero-3-phosphoethanolamine compounds represents a tightly coordinated sequence of biosynthetic and degradative processes that connect lipid metabolism with central carbon pathways such as glycolysis. The pathway typically begins with the formation of glycerol 3-phosphate, generated through the NADPH-dependent reduction of dihydroxyacetone phosphate (DHAP) by glycerol-3-phosphate dehydrogenase, linking the lipid pathway to glycolytic intermediates. This glycerol 3-phosphate then serves as a foundational scaffold for phospholipid biosynthesis. In the first acylation step, glycerol-3-phosphate acyltransferase transfers an acyl group from a corresponding acyl-CoA (such as lauroyl-, myristoyl-, or palmitoyl-CoA) to the sn-1 position, producing a lysophosphatidic acid (LysoPA) species. A second acyl chain, typically unsaturated, is added at the sn-2 position by 1-acylglycerol-3-phosphate O-acyltransferase, forming a fully acylated phosphatidic acid (PA). This PA is then activated by CDP-diglyceride synthetase using cytidine triphosphate (CTP) to yield CDP-diacylglycerol (CDP-DG), a key intermediate in the biosynthesis of phospholipids. Through the action of phosphatidylserine synthase, L-serine is incorporated to form phosphatidylserine (PS), which is subsequently decarboxylated by phosphatidylserine decarboxylase to produce phosphatidylethanolamine (PE). This PE can then undergo N-acylation of its ethanolamine headgroup, catalyzed by phospholipase A1, which transfers an additional acyl group (often saturated) from an acyl-CoA to form 1-Acyl-sn-glycero-3-phosphoethanolamine (N-acyl-PE). At this point, the N-acyl-PE molecule may function as a membrane-associated signaling or structural lipid. However, it can also be routed back into central metabolism. Glycerophosphoryl diester phosphodiesterase hydrolyzes the compound to yield 1-acyl-sn-glycerol 3-phosphate, ethanolamine, and a proton. The liberated ethanolamine is further catabolized by ethanolamine ammonia-lyase, which converts it into acetaldehyde and ammonia. Acetaldehyde is then oxidized by acetaldehyde dehydrogenase in the presence of NAD⁺ and Coenzyme A to form acetyl-CoA, a core metabolic intermediate that feeds directly into the TCA cycle or glycolysis via the acetyl-CoA.

Pathway: 2-Acyl-sn-glycero-3-phosphoglycerol (N-C18:0) metabolism (SMP0698739)